Path2Models BMID000000141023: Thiamine metabolism
Organism: Vibrio vulnificus (strain MO6-24/O)
12 reactions and 12 genes.
The model assigns no subsystems; reactions are grouped by the KEGG pathway of their KEGG reaction, so a group may be only a fragment of its pathway. Arrows are two-way because the pipeline did not curate directions.

- L-cysteine zwitterion + [Enzyme]-cysteine <=> L-alanine zwitterion + [Enzyme]-S-sulfanylcysteine in the intracellular. L-cysteine:[ThiI] sulfurtransferase (EC 2.8.1.7), encoded by VVMO6_02439.
- [Enzyme]-S-sulfanylcysteine + C15813 <=> C15814 in the intracellular. R07461, encoded by VVMO6_02348.
- 2-Methyl-4-amino-5-hydroxymethylpyrimidine diphosphate + ADP <=> ATP + 4-amino-2-methyl-5-phosphonatomethylpyrimidine(2-) in the intracellular. ATP:4-amino-2-methyl-5-phosphomethylpyrimidine phosphotransferase (EC 2.7.4.7), encoded by VVMO6_03225 or MetaCyc_GJJH_3350_MONOMER.
- H(+) + ADP + 4-amino-2-methyl-5-phosphonatomethylpyrimidine(2-) <=> ATP + 4-amino-5-hydroxymethyl-2-methylpyrimidine in the intracellular. ATP:4-amino-5-hydroxymethyl-2-methylpyrimidine 5-phosphotransferase (EC 2.7.1.49), encoded by VVMO6_03225 or MetaCyc_GJJH_3350_MONOMER.
- 4-amino-5-hydroxymethyl-2-methylpyrimidine <=> 5-amino-1-(5-phosphonato-D-ribosyl)imidazol-3-ium in the intracellular. R03472, encoded by VVMO6_02942.
- H(+) + 2-Methyl-4-amino-5-hydroxymethylpyrimidine diphosphate + 4-methyl-5-(2-phosphonatooxyethyl)thiazole(2-) <=> diphosphate(3-) + thiamine(1+) monophosphate(2-) in the intracellular. 2-methyl-4-amino-5-hydroxymethylpyrimidine-diphosphate:4-methyl-5-(2-phosphoethyl)-thiazole 2-methyl-4-aminopyridine-5-methenyltransferase (EC 2.5.1.3), encoded by VVMO6_02941 or MetaCyc_GJJH_3060_MONOMER.
- diphosphate(3-) + C15813 <=> C15810 + ATP in the intracellular. ATP:[ThiS] adenylyltransferase (EC 2.7.7.73), encoded by VVMO6_02940.
- ATP + thiamine(1+) monophosphate(2-) <=> ADP + Thiamine diphosphate in the intracellular. ATP:thiamin-phosphate phosphotransferase (EC 2.7.4.16), encoded by VVMO6_02355 or MetaCyc_GJJH_2458_MONOMER.
- H2O + Thiamine diphosphate <=> H(+) + thiamine(1+) monophosphate(2-) + phosphate in the intracellular. Thiamin diphosphate phosphohydrolase (EC 3.6.1.15), encoded by VVMO6_02355.
- H(+) + pyruvate + D-glyceraldehyde 3-phosphate <=> CO(2) + 1-deoxy-D-xylulose 5-phosphate(2-) in the intracellular. 1-Deoxy-D-xylulose-5-phosphate pyruvate-lyase (carboxylating) (EC 2.2.1.7), encoded by VVMO6_02353 or MetaCyc_GJJH_2456_MONOMER.
- 2-(2-carboxy-4-methylthiazol-5-yl)ethyl phosphate <=> (R,Z)- 2-(2-carboxy-4-methylthiazol-5(2H)-ylidene)ethyl phosphate in the intracellular. 2-(2-carboxy-4-methylthiazol-5-yl)ethyl phosphate isomerase (EC 5.3.99.10), no gene assigned.
- H(+) + ADP + 4-methyl-5-(2-phosphonatooxyethyl)thiazole(2-) <=> ATP + 5-(2-hydroxyethyl)-4-methylthiazole in the intracellular. ATP:4-methyl-5-(2-hydroxyethyl)-thiazole 2-phosphotransferase (EC 2.7.1.50), encoded by MetaCyc_GJJH_3060_MONOMER.